Isoquinoline alkaloid biosynthesis in Intrasporangium calvum (strain ATCC 23552 / DSM 43043 / JCM 3097 / NBRC 12989 / 7 KIP)
Subsystem of Path2Models BMID000000140455, a genome-scale metabolic model of Intrasporangium calvum (strain ATCC 23552 / DSM 43043 / JCM 3097 / NBRC 12989 / 7 KIP). It holds 2 reactions and 2 genes.
The model assigns no subsystems; reactions are grouped by the KEGG pathway of their KEGG reaction, so a group may be only a fragment of its pathway. Arrows are two-way because the pipeline did not curate directions.

- 2-oxoglutarate + L-tyrosine zwitterion <=> 3-(4-hydroxyphenyl)pyruvate + L-glutamate in the intracellular. L-tyrosine:2-oxoglutarate aminotransferase (EC 2.6.1.1, 2.6.1.5, 2.6.1.57, 2.6.1.9), encoded by Intca_0247 or Intca_1539.
- H(+) + H2O + dioxygen + L-tyrosine zwitterion <=> H(+) + NH4(+) + 3-(4-hydroxyphenyl)pyruvate + hydrogen peroxide in the intracellular. L-Tyrosine:oxygen oxidoreductase (deaminating) (EC 1.4.3.2), encoded by Intca_0247 or Intca_1539.

Genes: Intca_0247, Intca_1539